task3_part1 (Omid-SH/COBRA-toolbox): Reactions with no subsystem
Organism: an organism or community that the file does not name
22 reactions.

reaction | equation | compartment | EC | gene rule | PMID
ALDD19x | Phenylacetaldehyde + H2O + NAD+ -> Phenylacetic acid + 2 H+ + NADH | cytosol | - | - | -
DsbC:glutathione thiotransferase | Protein disulfide isomerase II (oxidized) + 2 Reduced glutathione -> Protein disulfide isomerase II (reduced) + Oxidized glutathione | periplasm | - | - | -
DsbD reductase | Fused thiol:disulfide interchange protein (oxidized) + Reduced thioredoxin -> Fused thiol:disulfide interchange protein (reduced) + Oxidized thioredoxin | cytosol | - | - | -
DsbG:glutathione thiotransferase | Periplasmic disulfide isomerase/thiol-disulphide oxidase (oxidized) + 2 Reduced glutathione -> Periplasmic disulfide isomerase/thiol-disulphide oxidase (reduced) + Oxidized glutathione | periplasm | - | - | -
Flavodoxin reductase (NADPH) | Flavodoxin (oxidized) - obsolete + H+ + NADPH -> Flavodoxin (reduced) - obsolete + NADP+ | cytosol | 1.19.1.1, 1.19.1. | - | -
Glutaredoxin reductase | Glutaredoxin (oxidized) + 2 Reduced glutathione -> Glutaredoxin (reduced) + Oxidized glutathione | cytosol | 1.8.4.2 | - | -
KAT2 | 3-Oxohexanoyl-CoA + CoA -> Acetyl-CoA + Butanoyl-CoA | cytosol | - | - | - Closed in the default model.
Ec_biomass_iAF1260_WT_59p81M | 0.000223 10-Formyltetrahydrofolate [cytosol] + 0.000223 2-Demethylmenaquinol 8 [cytosol] + 0.000223 5-Methyltetrahydrofolate [cytosol] + 0.000279 Acetyl-CoA [cytosol] + 0.000223 Adenosylcobalamin [cytosol] + 0.4991 ala-L [cytosol] + 0.000223 S-Adenosyl-L-methionine [cytosol] + 0.2874 arg-L [cytosol] + 0.2342 asn-L [cytosol] + 0.2342 asp-L [cytosol] + 59.98 ATP C10H12N5O13P3 [cytosol] + 0.004512 Calcium [cytosol] + 0.000223 Chorismate [cytosol] + 0.004512 Chloride [cytosol] + 0.002944 Cardiolipin (tetrahexadecanoyl, n-C16:0) [periplasm] + 0.00229 Cardiolipin (tetrahexadec-9-enoyl, n-C16:1) [periplasm] + 0.00118 Cardiolipin (tetraoctadec-11-enoyl, n-C18:1) [periplasm] + 0.000168 CoA [cytosol] + 0.003008 Co2+ [cytosol] + 0.008151 Core oligosaccharide lipid A [extracellular space] + 0.1298 CTP C9H12N3O14P3 [cytosol] + 0.003008 Copper [cytosol] + 0.08899 cys-L [cytosol] + 0.02481 DATP C10H12N5O12P3 [cytosol] + 0.02561 DCTP C9H12N3O13P3 [cytosol] + 0.02561 DGTP C10H12N5O13P3 [cytosol] + 0.02481 DTTP C10H13N2O14P3 [cytosol] + 0.000223 Enterochelin [cytosol] + 0.000223 FAD [cytosol] + 0.006767 Fe2+ [cytosol] + 0.006767 Iron (Fe3+) [cytosol] + 0.2557 gln-L [cytosol] + 0.2557 glu-L [cytosol] + 0.5953 Glycine [cytosol] + 0.1542 Glycogen C6H10O5 [cytosol] + 0.000223 Reduced glutathione [cytosol] + 0.2091 GTP C10H12N5O14P3 [cytosol] + 54.613 H2O [cytosol] + 0.000223 Heme O C49H56FeN4O5 [cytosol] + 0.0921 his-L [cytosol] + 0.2823 ile-L [cytosol] + 0.1692 Potassium [cytosol] + 0.4378 leu-L [cytosol] + 0.3334 lys-L [cytosol] + 3.1e-05 Malonyl CoA C24H33N7O19P3S [cytosol] + 0.1493 met-L [cytosol] + 0.007519 Magnesium [cytosol] + 0.000223 5,10-Methylenetetrahydrofolate [cytosol] + 0.003008 Manganese [cytosol] + 0.003008 Molybdate [cytosol] + 0.000223 Menaquinol 8 [cytosol] + 0.001345 Two linked disacharide tripeptide murein units (uncrosslinked, middle of chain) [periplasm] + 0.000605 Two disacharide linked murein units, tripeptide crosslinked tetrapeptide (A2pm->D-ala) (middle of chain) [periplasm] + 0.005381 Two linked disacharide tetrapeptide murein units (uncrosslinked, middle of chain) [periplasm] + 0.005448 Two disacharide linked murein units, tetrapeptide corsslinked tetrapeptide (A2pm->D-ala) (middle of chain) [periplasm] + 0.000673 Three disacharide linked murein units (tetrapeptide crosslinked tetrapeptide (A2pm->D-ala) & tetrapeptide corsslinked tetrapeptide (A2pm->D-ala)) (middle of chain) [periplasm] + 0.001787 NAD+ [cytosol] + 4.5e-05 NADH [cytosol] + 0.000112 NADP+ [cytosol] + 0.000335 NADPH [cytosol] + 0.01128 Ammonium [cytosol] + 0.01237 Phosphatidylethanolamine (dihexadecanoyl, n-C16:0) [cytosol] + 0.0318 Phosphatidylethanolamine (dihexadecanoyl, n-C16:0) [periplasm] + 0.009618 Phosphatidylethanolamine (dihexadec-9enoyl, n-C16:1) [cytosol] + 0.02473 Phosphatidylethanolamine (dihexadec-9enoyl, n-C16:1) [periplasm] + 0.004957 Phosphatidylethanolamine (dioctadec-11-enoyl, n-C18:1) [cytosol] + 0.01275 Phosphatidylethanolamine (dioctadec-11-enoyl, n-C18:1) [periplasm] + 0.005702 Phosphatidylglycerol (dihexadecanoyl, n-C16:0) [cytosol] + 0.004897 Phosphatidylglycerol (dihexadecanoyl, n-C16:0) [periplasm] + 0.004435 Phosphatidylglycerol (dihexadec-9-enoyl, n-C16:1) [cytosol] + 0.003809 Phosphatidylglycerol (dihexadec-9-enoyl, n-C16:1) [periplasm] + 0.002286 Phosphatidylglycerol (dioctadec-11-enoyl, n-C18:1) [cytosol] + 0.001963 Phosphatidylglycerol (dioctadec-11-enoyl, n-C18:1) [periplasm] + 0.18 phe-L [cytosol] + 0.000223 Protoheme C34H30FeN4O4 [cytosol] + 0.2148 pro-L [cytosol] + 0.03327 Putrescine [cytosol] + 0.000223 Pyridoxal 5'-phosphate [cytosol] + 0.000223 Ubiquinol-8 [cytosol] + 0.000223 Riboflavin C17H20N4O6 [cytosol] + 0.2097 ser-L [cytosol] + 0.000223 Siroheme C42H36FeN4O16 [cytosol] + 0.00376 Sulfate [cytosol] + 0.006744 Spermidine [cytosol] + 9.8e-05 Succinyl-CoA [cytosol] + 0.000223 5,6,7,8-Tetrahydrofolate [cytosol] + 0.000223 Thiamine diphosphate [cytosol] + 0.2465 thr-L [cytosol] + 0.05523 trp-L [cytosol] + 0.134 tyr-L [cytosol] + 5.5e-05 Undecaprenyl diphosphate [cytosol] + 0.1401 UTP C9H11N2O15P3 [cytosol] + 0.4119 val-L [cytosol] + 0.003008 Zinc [cytosol] -> 59.81 ADP C10H12N5O10P2 [cytosol] + 59.81 H+ [cytosol] + 58.8062 Phosphate [cytosol] + 0.7498 Diphosphate [cytosol] | several | - | - | -
KAT3 | 3-Oxooctanoyl-CoA + CoA -> Acetyl-CoA + Hexanoyl-CoA (n-C6:0CoA) | cytosol | - | - | - Closed in the default model.
KAT4 | 3-Oxodecanoyl-CoA + CoA -> Acetyl-CoA + Octanoyl-CoA (n-C8:0CoA) | cytosol | - | - | - Closed in the default model.
KAT5 | 3-Oxododecanoyl-CoA + CoA -> Acetyl-CoA + Decanoyl-CoA (n-C10:0CoA) | cytosol | - | - | - Closed in the default model.
KAT6 | 3-Oxotetradecanoyl-CoA + CoA -> Acetyl-CoA + Dodecanoyl-CoA (n-C12:0CoA) | cytosol | - | - | - Closed in the default model.
KAT7 | 3-Oxohexadecanoyl-CoA + CoA -> Acetyl-CoA + Tetradecanoyl-CoA (n-C14:0CoA) | cytosol | - | - | - Closed in the default model.
KAT8 | 3oodcoa + CoA -> Acetyl-CoA + Palmitoyl-CoA (n-C16:0CoA) | cytosol | - | - | - Closed in the default model.
L-LACD2 | lac-L + Ubiquinone-8 -> Pyruvate + Ubiquinol-8 | cytosol | - | - | - Closed in the default model.
L-LACD3 | lac-L + Menaquinone 8 -> Menaquinol 8 + Pyruvate | cytosol | - | - | - Closed in the default model.
ODECOAI | Octadecenoyl-CoA (n-C18:1CoA) -> Trans-Octadec-2-enoyl-CoA | cytosol | - | - | -
Phosphonate hydrogenase (periplasm) | Phosphonate + H2O -> Hydrogen + Phosphate | periplasm | - | - | -
Superoxide dismutase | 2 H+ + 2 Superoxide anion -> Hydrogen peroxide + O2 | periplasm | 1.15.1.1 | - | -
TDECOAI | Tetradecenoyl-CoA (n-C14:1CoA) -> Trans-Tetradec-2-enoyl-CoA | cytosol | - | - | -
VPAMT | 3-Methyl-2-oxobutanoate + ala-L -> Pyruvate + val-L | cytosol | - | - | -
Ec_biomass_iAF1260_core_59p81M | 0.000223 10-Formyltetrahydrofolate [cytosol] + 0.000223 2-Octaprenyl-6-hydroxyphenol [cytosol] + 0.5137 ala-L [cytosol] + 0.000223 S-Adenosyl-L-methionine [cytosol] + 0.2958 arg-L [cytosol] + 0.2411 asn-L [cytosol] + 0.2411 asp-L [cytosol] + 59.984 ATP C10H12N5O13P3 [cytosol] + 0.004737 Calcium [cytosol] + 0.004737 Chloride [cytosol] + 0.000576 CoA [cytosol] + 0.003158 Co2+ [cytosol] + 0.1335 CTP C9H12N3O14P3 [cytosol] + 0.003158 Copper [cytosol] + 0.09158 cys-L [cytosol] + 0.02617 DATP C10H12N5O12P3 [cytosol] + 0.02702 DCTP C9H12N3O13P3 [cytosol] + 0.02702 DGTP C10H12N5O13P3 [cytosol] + 0.02617 DTTP C10H13N2O14P3 [cytosol] + 0.000223 FAD [cytosol] + 0.007106 Fe2+ [cytosol] + 0.007106 Iron (Fe3+) [cytosol] + 0.2632 gln-L [cytosol] + 0.2632 glu-L [cytosol] + 0.6126 Glycine [cytosol] + 0.2151 GTP C10H12N5O14P3 [cytosol] + 54.462 H2O [cytosol] + 0.09474 his-L [cytosol] + 0.2905 ile-L [cytosol] + 0.1776 Potassium [cytosol] + 0.01945 KDO(2)-lipid IV(A) [extracellular space] + 0.4505 leu-L [cytosol] + 0.3432 lys-L [cytosol] + 0.1537 met-L [cytosol] + 0.007895 Magnesium [cytosol] + 0.000223 5,10-Methylenetetrahydrofolate [cytosol] + 0.003158 Manganese [cytosol] + 0.003158 Molybdate [cytosol] + 0.01389 Two disacharide linked murein units, pentapeptide crosslinked tetrapeptide (A2pm->D-ala) (middle of chain) [periplasm] + 0.001831 NAD+ [cytosol] + 0.000447 NADP+ [cytosol] + 0.011843 Ammonium [cytosol] + 0.02233 Phosphatidylethanolamine (dihexadecanoyl, n-C16:0) [cytosol] + 0.04148 Phosphatidylethanolamine (dihexadecanoyl, n-C16:0) [periplasm] + 0.02632 Phosphatidylethanolamine (dihexadec-9enoyl, n-C16:1) [cytosol] + 0.04889 Phosphatidylethanolamine (dihexadec-9enoyl, n-C16:1) [periplasm] + 0.1759 phe-L [cytosol] + 0.000223 Protoheme C34H30FeN4O4 [cytosol] + 0.2211 pro-L [cytosol] + 0.000223 Pyridoxal 5'-phosphate [cytosol] + 0.000223 Riboflavin C17H20N4O6 [cytosol] + 0.2158 ser-L [cytosol] + 0.000223 Siroheme C42H36FeN4O16 [cytosol] + 0.003948 Sulfate [cytosol] + 0.000223 5,6,7,8-Tetrahydrofolate [cytosol] + 0.000223 Thiamine diphosphate [cytosol] + 0.2537 thr-L [cytosol] + 0.05684 trp-L [cytosol] + 0.1379 tyr-L [cytosol] + 5.5e-05 Undecaprenyl diphosphate [cytosol] + 0.1441 UTP C9H11N2O15P3 [cytosol] + 0.4232 val-L [cytosol] + 0.003158 Zinc [cytosol] -> 59.81 ADP C10H12N5O10P2 [cytosol] + 59.81 H+ [cytosol] + 59.806 Phosphate [cytosol] + 0.7739 Diphosphate [cytosol] | several | - | - | - Closed in the default model.